AGORA2 Escherichia coli 0 1288: Nitrogen metabolism
Organism: Escherichia coli 0 1288
7 reactions and 6 genes.

1. carbamate hydro-lyase, EC 4.2.1.104
   Cyanate + H2O => Carbamate  (cytosol)
   Genes: WP_000616241.1 or BC06_RS20705

2. carbamate hydro-lyase, EC 4.2.1.104
   Carbamate + 2 H+ <=> CO2 + Ammonium  (cytosol)
   Genes: BC06_RS20705 or WP_000616241.1

3. Cyanate C-N-lyase
   Cyanate + H+ + Bicarbonate <=> Carbamate + CO2  (cytosol)
   Genes: BC06_RS20705 or WP_000616241.1

4. NADH:hydroxylamine oxidoreductase
   H2O + NAD+ + Ammonium <=> 2 H+ + Hydroxylamine + NADH  (cytosol)
   Genes: WP_000458817.1 or BC06_RS18375

5. nitric oxide dioxygenase, EC 1.14.12.17
   NADH + 2 Nitric oxide + 2 O2 => H+ + NAD+ + 2 Nitrate  (cytosol)
   Genes: 1005442.3.2718_88.peg

6. nitric oxide dioxygenase, EC 1.14.12.17
   NADPH + 2 Nitric oxide + 2 O2 => H+ + NADP+ + 2 Nitrate  (cytosol)
   Genes: 1005442.3.2718_88.peg

7. Ureidoglycolate hydrolase, EC 3.5.3.19
   H2O + 2 H+ + (-)-Ureidoglycolate => CO2 + glyoxylate + 2 Ammonium  (cytosol)
   Genes: BC06_RS19905

Genes: WP_000616241.1, BC06_RS20705, WP_000458817.1, BC06_RS18375, 1005442.3.2718_88.peg, BC06_RS19905